MGYG000311580.gff (ParkinsonLab/ChickenGIT_modeling): sucrose degradation II (sucrose synthase)
Organism: an organism or community that the file does not name
9 reactions and 2 genes.

1. alpha-D-Glucose 1-phosphate 1,6-phosphomutase, EC 5.4.2.2, 2.7.5.1
   Glucose-1-phosphate ⇌ D-glucose-6-phosphate  (cytosol)
   Genes: MGYG000311580_1_177042_178574
   KEGG R08639; MetaNetX MNXR102548

2. D-glucose-6-phosphate aldose-ketose-isomerase, EC 5.3.1.9
   D-glucose-6-phosphate ⇌ D-fructose-6-phosphate  (cytosol)
   Genes: MGYG000311580_18_4418_5785
   KEGG R00771; MetaNetX MNXR106678

3. beta-D-Glucose 6-phosphate ketol-isomerase, EC 5.3.1.9
   beta-D-Glucose 6-phosphate ⇌ D-fructose-6-phosphate  (cytosol)
   Genes: MGYG000311580_18_4418_5785

4. alpha-D-Glucose 6-phosphate ketol-isomerase, EC 5.3.1.9
   D-glucose-6-phosphate ⇌ beta-D-Glucose 6-phosphate  (cytosol)
   Genes: MGYG000311580_18_4418_5785

5. alpha-D-glucose 1,6-phosphomutase, EC 5.4.2.2, 2.7.5.1
   Glucose-1-phosphate ⇌ beta-D-Glucose 6-phosphate  (cytosol)
   Genes: MGYG000311580_1_177042_178574

6. D-Ribose 1,5-phosphomutase, EC 5.4.2.2, 2.7.5.1
   Ribose 1-phosphate ⇌ ribose-5-phosphate  (cytosol)
   Genes: MGYG000311580_1_177042_178574
   MetaNetX MNXR106810

7. alpha-D-Hexose 1-phosphate 1,6-phosphomutase, EC 5.4.2.2, 2.7.5.1
   alpha-D-Hexose 1-phosphate ⇌ alpha-D-Hexose 6-phosphate  (cytosol)
   Genes: MGYG000311580_1_177042_178574
   KEGG R03319; MetaNetX MNXR108091

8. D-Ribose 1,5-phosphomutase, EC 5.4.2.2, 2.7.5.1
   Ribose 1-phosphate ⇌ alpha-D-Ribose 5-phosphate  (cytosol)
   Genes: MGYG000311580_1_177042_178574

9. alpha-D-Glucose 6-phosphate ketol-isomerase, EC 5.3.1.9
   6-O-phosphonato-alpha-D-glucopyranose ⇌ 6-O-phosphonato-beta-D-fructofuranose  (cytosol)
   Genes: MGYG000311580_18_4418_5785

Genes: MGYG000311580_18_4418_5785, MGYG000311580_1_177042_178574